KBase model GCF_000802245.2: D-Glutamine and D-glutamate metabolism
Organism: Streptomyces pluripotens
3 reactions and 4 genes.
The model file names no subsystems; reactions are grouped by the subsystem or pathway that their identifiers have in BiGG, VMH, KEGG or MetaCyc, so a group may be only a fragment of its pathway.

1. UDP-N-acetylmuramate:L-alanine ligase (ADP-forming) (rxn02286_c0), EC 6.3.2.8
   ATP + L-Alanine + UDP-MurNAc → ADP + Phosphate + H+ + UDP-N-acetylmuramoyl-L-alanine  (cytosol)
   Genes: LK06_RS26735

2. UDP-N-acetylmuramoyl-L-alanine:D-glutamate ligase(ADP-forming) (rxn02008_c0), EC 6.3.2.9
   ATP + D-Glutamate + UDP-N-acetylmuramoyl-L-alanine → ADP + Phosphate + H+ + UDP-N-acetylmuramoyl-L-alanyl-D-glutamate  (cytosol)
   Genes: LK06_RS07310

3. glutamate racemase (rxn00193_c0), EC 5.1.1.3
   L-Glutamate ⇌ D-Glutamate  (cytosol)
   Genes: LK06_RS30130 and LK06_RS01780

Genes: LK06_RS26735, LK06_RS07310, LK06_RS30130, LK06_RS01780